AGORA2 Escherichia coli PA38: Pyrimidine synthesis
Organism: Escherichia coli PA38
23 reactions and 17 genes.

- 2 ATP + L-glutamine + H2O + Bicarbonate → 2 ADP + Carbamoyl phosphate + L-glutamate + 2 H+ + phosphate in the cytosol. Carbamoyl-Phosphate Synthase (Glutamine-Hydrolysing) (EC 6.3.5.5), encoded by 1005506.3.21_4.peg or 1005506.3.22_1.peg.
- L-aspartate + Carbamoyl phosphate → N-Carbamoyl-L-aspartate + H+ + phosphate in the cytosol. aspartate carbamoyltransferase (EC 2.1.3.2), encoded by 1005506.3.4938_5.peg.
- (S)-dihydroorotate + H2O ⇌ N-Carbamoyl-L-aspartate + H+ in the cytosol. Dihydroorotase (EC 3.5.2.3), encoded by 1005506.3.1381_6.peg.
- ATP + L-glutamine + H2O + UTP → ADP + CTP + L-glutamate + 2 H+ + phosphate in the cytosol. CTP Synthase (Glutamine) (EC 6.3.4.2), encoded by 1005506.3.3360_19.peg.
- (S)-dihydroorotate + Ubiquinone-8 → Orotate + Ubiquinol-8 in the cytosol. dihydoorotic acid dehydrogenase (quinone8) (EC 1.3.5.2), encoded by 1005506.3.1072_12.peg.
- Orotate + 5-Phospho-alpha-D-ribose 1-diphosphate → Orotidine 5-phosphate + Diphosphate in the cytosol. Orotidine-5-phosphate pyrophosphate phosphoribosyltransferase (EC 2.4.2.10), encoded by 1005506.3.4263_13.peg.
- H+ + Orotidine 5-phosphate → CO2 + UMP in the cytosol. Orotidine-5-Phosphate Decarboxylase (EC 4.1.1.23), encoded by 1005506.3.1738_14.peg.
- (S)-dihydroorotate + Menaquinone 8 → Menaquinol 8 + Orotate in the cytosol. dihydroorotic acid (menaquinone-8) (EC 1.3.5.2), encoded by 1005506.3.1072_12.peg.
- ATP + Uridine → ADP + H+ + UMP in the cytosol. Uridine Kinase (ATP:Uridine) (EC 2.7.1.213, 2.7.1.48), encoded by BC11_RS12065.
- Cytidine + dCTP → CMP + dCDP + H+ in the cytosol. cytidine kinase (dCTP:Cytidine) (EC 2.7.1.48), encoded by BC11_RS12065.
- Cytidine + dUTP → CMP + dUDP + H+ in the cytosol. cytidine kinase (dUTP:Cytidine) (EC 2.7.1.48), encoded by BC11_RS12065.
- Cytidine + dATP → CMP + dADP + H+ in the cytosol. cytidine kinase (dATP:Cytidine) (EC 2.7.1.48), encoded by BC11_RS12065.
- Cytidine + dGTP → CMP + dGDP + H+ in the cytosol. cytidine kinase (dGTP:Cytidine) (EC 2.7.1.48), encoded by BC11_RS12065.
- Cytidine + dTTP → CMP + dTDP + H+ in the cytosol. cytidine kinase (dTTP:Cytidine) (EC 2.7.1.48), encoded by BC11_RS12065.
- GTP + Uridine → GDP + H+ + UMP in the cytosol. uridine kinase (GTP:Uridine) (EC 2.7.1.48), encoded by BC11_RS12065.
- ITP(3-) + Uridine → H+ + IDP(3-) + UMP in the cytosol. uridine kinase (ITP:Uridine) (EC 2.7.1.48), encoded by BC11_RS12065.
- Uridine + UTP → H+ + UDP + UMP in the cytosol. uridine kinase (UTP:Uridine) (EC 2.7.1.48), encoded by BC11_RS12065.
- dCTP + Uridine → dCDP + H+ + UMP in the cytosol. uridine kinase (dCTP:Uridine) (EC 2.7.1.48), encoded by BC11_RS12065.
- dUTP + Uridine → dUDP + H+ + UMP in the cytosol. uridine kinase (dUTP:Uridine) (EC 2.7.1.48), encoded by BC11_RS12065.
- dATP + Uridine → dADP + H+ + UMP in the cytosol. uridine kinase (dATP:Uridine) (EC 2.7.1.48), encoded by BC11_RS12065.
- dGTP + Uridine → dGDP + H+ + UMP in the cytosol. uridine kinase (dGTP:Uridine) (EC 2.7.1.48), encoded by BC11_RS12065.
- dTTP + Uridine → dTDP + H+ + UMP in the cytosol. uridine kinase (dTTP:Uridine) (EC 2.7.1.48), encoded by BC11_RS12065.
- alpha-D-Ribose 5-phosphate + uracil ⇌ H2O + Pseudouridine 5-phosphate in the cytosol. yUMP synthetase (EC 4.2.1.70), encoded by (BC11_RS10695 and BC11_RS06700) or (BC11_RS11315 and BC11_RS24470 and BC11_RS16300 and BC11_RS09420 and BC11_RS17420 and BC11_RS17995).